One subsystem of workspaceFinalTests12thSep (franciscozorrilla/Chalmers-iGEM2018), a genome-scale metabolic model of an organism or community that the file does not name: 69 reactions and 76 genes.

- arginine + H2O => ornithine + urea in the system. HMR_3816 (EC 3.5.3.1), encoded by ARG2 or ARG1.
- AKG + ornithine <=> glutamate + L-glutamate 5-semialdehyde in the system. HMR_3807 (EC 2.6.1.13), encoded by OAT.
- glutamate + H+ + NADH <=> H2O + L-glutamate 5-semialdehyde + NAD+ in the system. HMR_3806 (EC 1.5.1.12), encoded by ALDH4A1.
- 1-pyrroline-5-carboxylate + H2O <=> L-glutamate 5-semialdehyde in the system. HMR_3819 (EC 1.5.1.12), encoded by ALDH4A1.
- ATP + glutamate => ADP + glutamyl-5-phosphate in the system. HMR_3895 (EC 2.7.2.11), encoded by ALDH18A1.
- glutamyl-5-phosphate + H+ + NADPH => L-glutamate 5-semialdehyde + NADP+ + Pi in the system. HMR_3897 (EC 1.2.1.41), encoded by ALDH18A1.
- acetyl-CoA + glutamate => CoA + N-acetyl-L-glutamate in the system. HMR_8416, encoded by NAGS.
- citrulline + Pi <=> carbamoyl-phosphate + ornithine in the system. HMR_3809 (EC 2.1.3.3), encoded by OTC.
- ornithine => CO2 + putrescine in the system. HMR_4212 (EC 4.1.1.17), encoded by ODC1.
- putrescine + S-adenosylmethioninamine => 5-methylthioadenosine + H+ + spermidine in the system. HMR_4075 (EC 2.5.1.16), encoded by SRM.
- 5-methylthioadenosine + Pi => adenine + methylthioribose-1p in the system. HMR_5384 (EC 2.4.2.28), encoded by MTAP.
- S-adenosylmethioninamine + spermidine => 5-methylthioadenosine + H+ + spermine in the system. HMR_4077 (EC 2.5.1.16, 2.5.1.22), encoded by SMS or SRM.
- CoA + N1-acetylspermine <=> acetyl-CoA + spermine in the system. HMR_6929 (EC 2.3.1.57), encoded by SAT1 or SAT2.
- CoA + N1-acetylspermidine <=> acetyl-CoA + spermidine in the system. HMR_6938 (EC 2.3.1.57), encoded by SAT1 or SAT2.
- CoA + N8-acetylspermidine <=> acetyl-CoA + spermidine in the system. HMR_6940, no gene assigned.
- CoA + N1,N12-diacetylspermine <=> acetyl-CoA + N1-acetylspermine in the system. HMR_6956, no gene assigned.
- CoA + N1,N8-diacetylspermidine <=> acetyl-CoA + N1-acetylspermidine in the system. HMR_6960, no gene assigned.
- acetyl-CoA + putrescine => CoA + N-acetylputrescine in the system. HMR_8603 (EC 2.3.1.57), encoded by SAT1 or SAT2.
- H2O + N-acetylputrescine + O2 => H2O2 + N4-acetylaminobutanal + NH3 in the system. HMR_8604 (EC 1.4.3.4), encoded by AOC1 or MAOB or AOC3 or AOC2 or MAOA.
- H2O + N4-acetylaminobutanal + NAD+ => 4-acetamidobutanoate + H+ + NADH in the system. HMR_8605 (EC 1.2.1.3), encoded by ALDH3A2 or ALDH2 or ALDH1B1 or ALDH9A1 or ALDH7A1.
- H2O + N1-acetylspermidine + O2 => acetamidopropanal + H2O2 + putrescine in the system. HMR_6961 (EC 1.5.3.13, 1.5.3.16), encoded by SMOX or PAOX.
- H2O + O2 + putrescine => 4-aminobutanal + H2O2 + NH3 in the system. HMR_4423 (EC 1.4.3.10, 1.4.3.22, 1.4.3.6), encoded by AOC1 or AOC2 or AOC1 or AOC3 or AOC2.
- 4-aminobutanal + H2O + NADP+ => 4-aminobutyrate + H+ + NADPH in the system. HMR_4605 (EC 1.2.1.3), encoded by ALDH3A2 or ALDH2 or ALDH1B1 or ALDH9A1 or ALDH7A1.
- 4-aminobutyrate + ATP + histidine => AMP + homocarnosine + PPi in the system. HMR_4606 (EC 6.3.2.11), encoded by CARNS1.
- H2O + homocarnosine => 4-aminobutyrate + histidine in the system. HMR_4607 (EC 3.4.13.18, 3.4.13.20), encoded by CNDP2 or CNDP1.
- 1-pyrroline + H2O <=> 4-aminobutanal in the system. HMR_6955 (EC 2.6.1.82), no gene assigned.
- H2O + N1-acetylspermine + O2 => acetamidopropanal + H2O2 + spermidine in the system. HMR_6958 (EC 1.5.3.13, 1.5.3.16), encoded by SMOX or PAOX.
- H2O + O2 + spermidine => H2O2 + NH3 + spermidine monoaldehyde 1 in the system. HMR_6941 (EC 1.4.3.21, 1.4.3.22, 1.4.3.6), encoded by AOC1 or AOC3 or AOC2.
- H2O + O2 + spermidine monoaldehyde 1 => H2O2 + NH3 + spermidine dialdehyde in the system. HMR_6947 (EC 1.4.3.21, 1.4.3.22, 1.4.3.6), encoded by AOC1 or AOC3 or AOC2.
- H2O + NAD+ + spermidine monoaldehyde 1 => H+ + NADH + putreanine in the system. HMR_6953 (EC 1.2.1.-), encoded by FAR2 or ALDH8A1 or FAR1.
- H2O + O2 + spermidine => H2O2 + NH3 + spermidine monoaldehyde 2 in the system. HMR_6944 (EC 1.4.3.21, 1.4.3.22, 1.4.3.6), encoded by AOC1 or AOC3 or AOC2.
- H2O + O2 + spermidine monoaldehyde 2 => H2O2 + NH3 + spermidine dialdehyde in the system. HMR_6950 (EC 1.4.3.21, 1.4.3.22, 1.4.3.6), encoded by AOC1 or AOC3 or AOC2.
- H2O + NAD+ + spermidine monoaldehyde 2 => H+ + isoputreanine + NADH in the system. HMR_6954 (EC 1.2.1.-), encoded by FAR2 or ALDH8A1 or FAR1.
- dehydrospermidine + H+ + NADH <=> NAD+ + spermidine in the system. HMR_6965 (EC 2.5.1.46), encoded by DHPS.
- 1,3-diaminopropane + deoxyhypusine <=> lysine + spermidine in the system. HMR_6967 (EC 2.5.1.46), encoded by DHPS.
- H2O + O2 + spermine => H2O2 + NH3 + spermine monoaldehyde in the system. HMR_6931 (EC 1.4.3.21, 1.4.3.22, 1.4.3.6), encoded by AOC1 or AOC3 or AOC2.
- H2O + O2 + spermine monoaldehyde => H2O2 + NH3 + spermine dialdehyde in the system. HMR_6934 (EC 1.4.3.21, 1.4.3.22, 1.4.3.6), encoded by AOC1 or AOC3 or AOC2.
- H+ + NADH + spermic acid 1 <=> H2O + NAD+ + spermine monoaldehyde in the system. HMR_6973 (EC 1.2.1.-), encoded by FAR2 or ALDH8A1 or FAR1.
- H2O + N-acetylornithine <=> acetate + ornithine in the system. HMR_8425 (EC 3.5.1.14), encoded by ABHD14A-ACY1 or ACY1.
- arginine + H2O => citrulline + NH3 in the system. HMR_3832 (EC 3.5.3.6), no gene assigned.
- CO2 + H2O => H+ + HCO3- in the system. HMR_3956 (EC 4.2.1.1), encoded by CA12 or CA2 or CA9 or CA14 or CA6 or CA1 or NAE1 or CA3 or CA4 or CA7 or CA5B or CA5A or CA8 or CA13 or CA5B or CA5A.
- H+ + SAM => CO2 + S-adenosylmethioninamine in the system. HMR_4073 (EC 4.1.1.50), encoded by AMD1.
- arginine + H+ + NADPH + O2 <=> H2O + N-(omega)-hydroxyarginine + NADP+ in the system. HMR_4190 (EC 1.14.13.39), encoded by NOS2 or NOS1 or NOS3 or ENSG00000167494 or ENSG00000264216.
- H+ + 2 N-(omega)-hydroxyarginine + NADPH + 2 O2 => 2 citrulline + 2 H2O + NADP+ + 2 NO in the system. HMR_3993 (EC 1.14.13.39), encoded by NOS2 or NOS1 or NOS3 or ENSG00000167494 or ENSG00000264216.
- arginine => agmatine + CO2 in the system. HMR_4191 (EC 4.1.1.19), encoded by AZIN2.
- agmatine + H2O => putrescine + urea in the system. HMR_4424 (EC 3.5.3.11), encoded by AGMAT.
- H2O + N1,N12-diacetylspermine + O2 => acetamidopropanal + H2O2 + N1-acetylspermidine in the system. HMR_6963 (EC 1.5.3.13, 1.5.3.16), encoded by SMOX or PAOX.
- 1,3-diaminopropane + 1-pyrroline <=> dehydrospermidine in the system. HMR_6966 (EC 2.5.1.46), encoded by DHPS.
- ADP + creatine-phosphate + 2 H+ <=> ATP + creatine in the system. HMR_8427 (EC 2.7.3.2), encoded by CKM or CKMT2 or CKB or CKMT1A or CKMT1B.
- creatine + SAH <=> guanidinoacetate + SAM in the system. HMR_4583 (EC 2.1.1.2), encoded by GAMT.
- creatine-phosphate + 2 H+ => creatinine + Pi in the system. HMR_8431, no gene assigned.
- FAD + sarcosine + THF => 5,10-methylene-THF + FADH2 + glycine in the system. HMR_8432 (EC 1.5.8.3), encoded by SARDH.
- 4-methylthio-2-oxobutanoic acid + glutamine + 2 H+ => glutamate + methionine in the system. HMR_8607, no gene assigned.
- D-proline + O2 => 1-pyrroline-2-carboxylate + H2O2 in the system. HMR_8608 (EC 1.4.3.3), encoded by DAO.
- 1-pyrroline-5-carboxylate + H+ + NADPH => NADP+ + proline in the system. HMR_3833 (EC 1.5.1.2), encoded by PYCR3 or PYCR2 or PYCR1 or LEFTY1.
- 1-pyrroline-5-carboxylate + ubiquinol <=> proline + ubiquinone in the system. HMR_3838 (EC 1.5.99.8), encoded by PRODH or PRODH2.
- AKG + O2 + proline => CO2 + succinate + trans-4-hydroxy-L-proline in the system. HMR_4776 (EC 1.14.11.2), encoded by P4HA2 or P4HA1 or P4HA3.
- NAD+ + trans-4-hydroxy-L-proline => H+ + L-1-pyrroline-3-hydroxy-5-carboxylate + NADH in the system. HMR_4778 (EC 1.5.1.2), encoded by PYCR3 or PYCR2 or PYCR1 or LEFTY1.
- 2 H2O + L-1-pyrroline-3-hydroxy-5-carboxylate + NAD+ => H+ + L-erythro-4-hydroxyglutamate + NADH in the system. HMR_4784 (EC 1.5.1.12), encoded by ALDH4A1.
- AKG + L-erythro-4-hydroxyglutamate => 4-hydroxy-2-oxoglutarate + glutamate in the system. HMR_4786 (EC 2.6.1.1, 2.6.1.23), encoded by GOT1 or GOT2.
- 4-hydroxy-2-oxoglutarate => glyoxalate + pyruvate in the system. HMR_4787 (EC 4.1.3.16), encoded by HOGA1.
- H+ + L-erythro-4-hydroxyglutamate + NADH <=> H2O + L-4-hydroxyglutamate semialdehyde + NAD+ in the system. HMR_8097 (EC 1.5.1.12), encoded by ALDH4A1.
- H2O + L-1-pyrroline-3-hydroxy-5-carboxylate <=> L-4-hydroxyglutamate semialdehyde in the system. HMR_8096 (EC 1.5.1.12), encoded by ALDH4A1.
- L-erythro-4-hydroxyglutamate + OAA => 4-hydroxy-2-oxoglutarate + aspartate in the system. HMR_8098 (EC 2.6.1.21), encoded by GOT2.
- 2 H2O + L-1-pyrroline-3-hydroxy-5-carboxylate + NADP+ => H+ + L-erythro-4-hydroxyglutamate + NADPH in the system. HMR_4785 (EC 1.5.1.12), encoded by ALDH4A1.
- NADP+ + trans-4-hydroxy-L-proline => H+ + L-1-pyrroline-3-hydroxy-5-carboxylate + NADPH in the system. HMR_4780 (EC 1.5.1.2), encoded by PYCR3 or PYCR2 or PYCR1 or LEFTY1.
- 2 H+ + O2 + trans-4-hydroxy-L-proline => 2 H2O + L-1-pyrroline-3-hydroxy-5-carboxylate in the system. HMR 4782 (EC 1.5.99.-), no gene assigned.
- FAD + proline => 1-pyrroline-5-carboxylate + FADH2 in the system. HMR_8610 (EC 1.5.99.8), encoded by PRODH or PRODH2 or PRODH2.
- 1-pyrroline-5-carboxylate + H+ + NADH => NAD+ + proline in the system. HMR_3835 (EC 1.5.1.2), encoded by PYCR3 or PYCR2 or PYCR1 or LEFTY1.

Subsystem: Arginine and proline metabolism